Organism: Escherichia coli
Category: Metabolite Pathway / Metabolic
Propagated by homology from SMP0650348

Description:
The biosynthesis of ursocholic acid, a secondary bile acid, is closely associated with the enzymatic activities encoded by the hdh operon in Clostridium absonum. This operon includes two contiguous genes: hdhA, encoding the 7α-hydroxysteroid dehydrogenase (7α-HSDH), and hdhB, coding for the 7β-hydroxysteroid dehydrogenase (7β-HSDH). The process begins with the enzyme 7α-HSDH, which catalyzes the oxidation of cholic acid (CA) at the 7α-hydroxy position, converting it into a 7-keto intermediate. Subsequently, the 7β-HSDH reduces this keto intermediate, but in a stereoselective manner that introduces a 7β-hydroxy group, resulting in the formation of ursocholic acid. The operon appears to be co-regulated, facilitating a coordinated response to bile acids, with promoter and regulatory sequences identified upstream of hdhA and hdhB. The biosynthetic pathway mediated by this operon exemplifies a stereospecific transformation that alters the aromatic configuration of bile acids, enabling bacteria like C. absonum to produce functionally diverse secondary bile acids such as ursocholic acid, which play pivotal roles in host-microbiome interactions and possess potential therapeutic properties.

Pathway: 3α,5α,7β,15α,21α,25α-hexahydroxy-3β,12α-Dihydroxy-5β-cholanoate secondary bile acid biosynthesis (hdh operon) (SMP0690121)